mut-medium (babakml/FBA_perturbation): Transport, Vacuolar
Organism: an organism or community that the file does not name
7 reactions and 6 genes.
The model file names no subsystems; reactions are grouped by the subsystem or pathway that their identifiers have in BiGG, VMH, KEGG or MetaCyc, so a group may be only a fragment of its pathway.

- H+ [extracellular space] + L-Tyrosine [extracellular space] <=> H+ [cytosol] + L-Tyrosine [cytosol]. L-tyrosine transport in/out via proton symport, encoded by EF0636.
- L-Isoleucine [extracellular space] + H+ [extracellular space] <=> H+ [cytosol] + L-Isoleucine [cytosol]. L-isoeucine transport in/out via proton symport, encoded by EF0243 or (EF1255 and EF1254) or EF0179.
- H+ [extracellular space] + L-Asparagine [extracellular space] <=> L-Asparagine [cytosol] + H+ [cytosol]. L-asparagine transport in/out via proton symport, encoded by unknown gene.
- L-Lysine [extracellular space] + H+ [extracellular space] <=> L-Lysine [cytosol] + H+ [cytosol]. L-lysine transport in/out via proton symport, encoded by EF0929.
- H+ [extracellular space] + L-Leucine [extracellular space] <=> L-Leucine [cytosol] + H+ [cytosol]. L-leucine transport in/out via proton symport, encoded by EF0243 or (EF1255 and EF1254) or EF0179.
- L-Histidine [extracellular space] + H+ [extracellular space] <=> H+ [cytosol] + L-Histidine [cytosol]. L-histidine transport in via proton symport, encoded by unknown gene.
- L-Glutamine [extracellular space] + H+ [extracellular space] <=> H+ [cytosol] + L-Glutamine [cytosol]. L-glutamine transport via permease, encoded by unknown gene.

Genes: EF0636, EF0243, EF1255, EF1254, EF0179, EF0929